374930.9 (emmamglass/PATHGENN): Arginine and proline metabolism
Organism: Haemophilus influenzae PittEE
12 reactions and 15 genes.
The model file names no subsystems; reactions are grouped by the subsystem or pathway that their identifiers have in BiGG, VMH, KEGG or MetaCyc, so a group may be only a fragment of its pathway.
Gene identifiers with a prefix, such as aka:TKWG_11425, appear to be sequence matches in KEGG and can belong to other species.

reaction | equation | compartment | EC | gene rule | PMID
1-pyrroline-5-carboxylate reductase | L-Proline + NADP ⇌ 1-Pyrroline-5-carboxylate + NADPH + 2 H+ | cytosol | 1.5.1.2 | aka:TKWG_11425 or aan:D7S_01994 or hip:CGSHiEE_01515 | -
1-pyrroline-5-carboxylate reductase | NAD + L-Proline ⇌ NADH + 2 H+ + 1-Pyrroline-5-carboxylate | cytosol | 1.5.1.2 | aka:TKWG_11425 or aan:D7S_01994 or hip:CGSHiEE_01515 | -
HPROa | trans-4-Hydroxy-L-proline + NAD ⇌ 3-Hydroxy-L-1-pyrroline-5-carboxylate + NADH + 2 H+ | cytosol | 1.5.1.2 | aka:TKWG_11425 or aan:D7S_01994 or hip:CGSHiEE_01515 | -
L-hydroxyproline dehydrogenase (NADP) | NADP + trans-4-Hydroxy-L-proline ⇌ NADPH + 2 H+ + 3-Hydroxy-L-1-pyrroline-5-carboxylate | cytosol | 1.5.1.2 | aka:TKWG_11425 or aan:D7S_01994 or hip:CGSHiEE_01515 | -
Creatinine iminohydrolase | Creatinine + H2O + H+ ⇌ N-Methylhydantoin + NH3 | cytosol | 3.5.4.1, 3.5.4.21 | bbay:A4V04_06110 | -
Carbamoyl-phosphate:L-ornithine carbamoyltransferase | Ornithine + Carbamoylphosphate → Phosphate + H+ + Citrulline | cytosol | 2.1.3.3 | hil:HICON_07330 or hin:HI0596 | -
Urea-1-carboxylate amidohydrolase | Allophanate + H2O + 3 H+ → 2 CO2 + 2 NH3 | cytosol | 3.5.1.54 | ndp:E2C04_14660 or rle:pRL100433 or acb:A1S_1269 | -
rxn05124 | gamma-L-Glutamylputrescine + H2O + O2 → gamma-glutamyl-gamma-butyraldehyde + NH3 + H2O2 | cytosol | 1.4.3.-, 1.4.3.M3 | hip:CGSHiEE_00495 | -
4-Guanidinobutanamide amidohydrolase | 4-Guanidinobutanamide + H2O → 4-Guanidinobutanoate + NH3 | cytosol | 3.5.1.4 | vei:Veis_0353 or lagg:B0E33_10030 | -
L-erythro-4-Hydroxyglutamate:2-oxoglutarate aminotransferase | (2S,4R)-2-amino-4-hydroxypentanedioate + 2-Oxoglutarate ⇌ (2R)-2-hydroxy-4-oxopentanedioate + L-Glutamate | cytosol | 2.6.1.1, 2.6.1.23 | hit:NTHI1423 | -
ATP-L-glutamate 5-phosphotransferase | ATP + L-Glutamate ⇌ ADP + L-Glutamyl 5-phosphate | cytosol | 2.7.2.11 | hip:CGSHiEE_07510 | -
Glutamate-5-Semialdehyde Dehydrogenase, Glyoxysome | L-Glutamyl 5-phosphate + NADPH + H+ → L-Glutamate5-semialdehyde + NADP + Phosphate | cytosol | 1.2.1.41 | hip:CGSHiEE_03940 | -